Thiamine metabolism in Cutibacterium avidum 44067
Subsystem of Propionibacterium avidum 44067 (epalanques/MSBHH), a genome-scale metabolic model of Cutibacterium avidum 44067. It holds 8 reactions and 10 genes.

1. thiazole phosphate synthesis (THZPSN)
   ATP + L-cysteine + 1-deoxy-D-xylulose 5-phosphate + L-tyrosine -> H2O + H+ + CO2 + AMP + Diphosphate + L-alanine + 4-Methyl-5-(2-phosphoethyl)-thiazole + 4-Hydroxy-benzyl alcohol  (cytosol)
   Genes: unknown genes and g.30858.CDS.1386 and unknown genes

2. thiamine-phosphate diphosphorylase (TMPPP), EC 2.5.1.3
   H+ + 4-Methyl-5-(2-phosphoethyl)-thiazole + 2-Methyl-4-amino-5-hydroxymethylpyrimidine diphosphate -> Diphosphate + Thiamin monophosphate  (cytosol)
   Genes: 1170318.3.peg.1357 or 1170318.3.peg.2061

3. thiamine-phosphate kinase (TMPKr), EC 2.7.4.16
   ATP + Thiamin monophosphate <-> Thiamine diphosphate + ADP  (cytosol)
   Genes: g.30858.CDS.805

4. thiaminase (TMN), EC 3.5.99.2
   H2O + Thiamin -> H+ + 4-Methyl-5-(2-hydroxyethyl)-thiazole + 4-Amino-5-hydroxymethyl-2-methylpyrimidine  (cytosol)
   Genes: g.30858.CDS.1165

5. hydroxymethylpyrimidine kinase (ATP) (HMPK1), EC 2.7.1.49
   ATP + 4-Amino-5-hydroxymethyl-2-methylpyrimidine -> H+ + ADP + 4-Amino-2-methyl-5-phosphomethylpyrimidine  (cytosol)
   Genes: 1170318.3.peg.2064 or 1170318.3.peg.488

6. phosphomethylpyrimidine kinase (PMPK), EC 2.7.4.7
   ATP + 4-Amino-2-methyl-5-phosphomethylpyrimidine -> ADP + 2-Methyl-4-amino-5-hydroxymethylpyrimidine diphosphate  (cytosol)
   Genes: 1170318.3.peg.2064 or 1170318.3.peg.488

7. hydroxyethylthiazole kinase (HETZK), EC 2.7.1.50
   ATP + 4-Methyl-5-(2-hydroxyethyl)-thiazole -> H+ + ADP + 4-Methyl-5-(2-phosphoethyl)-thiazole  (cytosol)
   Genes: g.30858.CDS.1135 or g.30858.CDS.2000

8. 4-amino-2-methyl-5-phosphomethylpyrimidine synthetase (AMPMS2)
   H2O + NAD+ + 5-amino-1-(5-phospho-D-ribosyl)imidazole -> 3 H+ + NADH + 2 Formate + 4-Amino-2-methyl-5-phosphomethylpyrimidine  (cytosol)
   Genes: gap [gap_filled]

Genes: g.30858.CDS.1135, g.30858.CDS.2000, 1170318.3.peg.2064, 1170318.3.peg.488, g.30858.CDS.1386, g.30858.CDS.1165, g.30858.CDS.805, 1170318.3.peg.1357, 1170318.3.peg.2061, gap